Cardiolipin Biosynthesis CL(12:0/15:1(9Z)/15:1(9Z)/20:1(11Z)) (PW007065)

Organism: Saccharomyces cerevisiae S288C
Source: YMDB

Reactions of these enzymes among the pathway's metabolites
1. PA(12:0/15:1(9Z)) + Hydrogen Ion + Cytidine triphosphate => Pyrophosphate + CDP-DG(12:0/15:1(9Z)); enzyme: Phosphatidate cytidylyltransferase (CDS1), Phosphatidate cytidylyltransferase, mitochondrial (TAM41)
2. CDP-DG(12:0/15:1(9Z)) + Glycerol 3-phosphate => PGP(16:0/16:0) + Hydrogen Ion + Cytidine monophosphate; enzyme: CDP-diacylglycerol--glycerol-3-phosphate 3-phosphatidyltransferase (PGS1)
3. PGP(16:0/16:0) + water => phosphate + PG(16:0/16:0); enzyme: Phosphatidylglycerophosphatase GEP4, mitochondrial (GEP4)
4. PG(16:0/16:0) + CDP-DG(15:1(9Z)/20:1(11Z)) => Cytidine monophosphate + Hydrogen Ion + CL(12:0/15:1(9Z)/15:1(9Z)/20:1(11Z)); enzyme: Cardiolipin synthase (CRD1)
5. CL(12:0/15:1(9Z)/15:1(9Z)/20:1(11Z)) => 1-MLCL(0:0/12:0/15:1(9Z)/15:1(9Z)); enzyme: Cld1p (N1P9W4)
6. 2-MLCL(12:0/15:1(9Z)/15:1(9Z)/0:0) => CL(12:0/15:1(9Z)/15:1(9Z)/20:1(11Z)); enzyme: Taz1p (N1NWI7)

Proteins
Probable 1-acyl-sn-glycerol-3-phosphate acyltransferase (SLC1, YDL052C, P33333); Glycerol-3-phosphate O-acyltransferase 1 (GPT1, YBL011W, P32784); Glycerol-3-phosphate O-acyltransferase 2 (GPT2, YKR067W, P36148); Lysophospholipid acyltransferase (ALE1, YOR175C, Q08548); CDP-diacylglycerol--glycerol-3-phosphate 3-phosphatidyltransferase (PGS1, YCL004W, P25578); Phosphatidate cytidylyltransferase (CDS1, YBR029C, P38221); Cardiolipin synthase (CRD1, YDL142C, Q07560); Lipase 5 (TGL5, YOR081C, Q12043); Lipase 4 (TGL4, YKR089C, P36165); Phosphatidylglycerophosphatase GEP4, mitochondrial (GEP4, YHR100C, P38812); Taz1p (N1NWI7); Cld1p (N1P9W4); Mitochondrial distribution and morphology protein 35 (MDM35, YKL053C-A, O60200); Mitochondrial distribution and morphology protein 10 (MDM10, YAL010C, P18409); Maintenance of mitochondrial morphology protein 1 (MMM1, YLL006W, P41800); Mitochondrial distribution and morphology protein 34 (MDM34, YGL219C, P53083); Phosphatidate cytidylyltransferase, mitochondrial (TAM41, YGR046W, P53230); Protein UPS1, mitochondrial (UPS1, YLR193C, Q05776); Lysophosphatidic acid:oleoyl-CoA acyltransferase 1 (LOA1, YPR139C, Q06508); Mitochondrial distribution and morphology protein 12 (MDM12, YOL009C, Q92328)

Metabolites
Coenzyme A; Glycerol 3-phosphate; Pyrophosphate; LPA(16:0/0:0); Cytidine triphosphate; Palmityl-CoA; Dihydroxyacetone phosphate; Cytidine monophosphate; NADPH; NADP; hexadec-2-enoyl-CoA; palmitoyl-CoA; hydron; water; phosphate; PA(16:0/16:1(9Z)); CL(12:0/15:1(9Z)/15:1(9Z)/20:1(11Z)); 1-MLCL(0:0/12:0/15:1(9Z)/15:1(9Z)); 2-MLCL(12:0/15:1(9Z)/15:1(9Z)/0:0); CDP-DG(12:0/15:1(9Z)); CDP-DG(15:1(9Z)/20:1(11Z)); PA(12:0/15:1(9Z)); PGP(16:0/16:0); PG(16:0/16:0); Glycerone phosphate